One subsystem of EMBL GEMs Lactobacillus kalixensis DSM 16043, a genome-scale metabolic model of Lactobacillus kalixensis DSM 16043: 4 reactions.
The model file names no subsystems; reactions are grouped by the subsystem or pathway that their identifiers have in BiGG, VMH, KEGG or MetaCyc, so a group may be only a fragment of its pathway.

- Undecaprenyl phosphate + UDPgalactose → UMP + Undecaprenyl-diphosphate-galactose in the cytosol. Galactosyltransferase LPS O antigen biosynthesis, no gene assigned.
- DTDP-L-rhamnose + Undecaprenyl-diphosphate-galactose → DTDP + H+ + Undecaprenyl-diphosphate-galactose-rhamnose in the cytosol. Rhamnosyl transferase LPS O antigen biosynthesis, no gene assigned.
- GDP-D-mannose + Undecaprenyl-diphosphate-galactose-rhamnose → GDP + H+ + Undecaprenyl-diphosphate-galactose-rhamnose-mannose in the cytosol. Mannosyl transferase LPS O antigen biosynthesis, no gene assigned.
- Undecaprenyl-diphosphate-galactose-rhamnose-mannose + CDP-abequose → CDP + H+ + Undecaprenyl diphosphate galactose-rhamnose-mannose-abequose in the cytosol. Abequosyl transferase LPS O antigen biosynthesis, no gene assigned.

Subsystem: Lipopolysaccharide Biosynthesis / Recycling